Isobutyryl-CoA to Propionyl-CoA Module|Isoleucine degradation|Acetone Butanol Ethanol Synthesis|Acetyl-CoA fermentation to Butyrate|Valine degradation in an organism or community that the file does not name
Subsystem of AAA027M14Balanced (celawson87/reverseEcology), a genome-scale metabolic model of an organism or community that the file does not name. It holds 3 reactions and 1 gene.

- NAD + Butyryl-CoA => H+ + Crotonyl-CoA + NADH in the cytoplasm. Butanoyl-CoA:(acceptor) 2,3-oxidoreductase (EC 1.3.1.44, 1.3.99.2), encoded by kb|g.236162.CDS.394.
- 2 Isobutyryl-CoA + O2 => 2 H2O + 2 Methacrylyl-CoA in the cytoplasm. 2-Methylpropanoyl-CoA:oxygen 2,3-oxidoreductase (EC 1.3.99.2), encoded by kb|g.236162.CDS.394.
- O2 + 2 2-Methylbutyryl-CoA => 2 H2O + 2 Tiglyl-CoA in the cytoplasm. (S)-2-methylbutanoyl-CoA:oxygen 2,3-oxidoreductase (EC 1.3.99.2), encoded by kb|g.236162.CDS.394.